Glycolysis/gluconeogenesis in Bacillus cereus BAG2O 2
Subsystem of AGORA2 Bacillus cereus BAG2O 2, a genome-scale metabolic model of Bacillus cereus BAG2O 2, version 2.01. It holds 36 reactions and 69 genes.

- H2O + Salicin 6-phosphate => 2-(Hydroxymethyl)phenol + D-Glucose 6-phosphate in the cytosol. 6-phospho-beta-glucosidase (EC 3.2.1.86), encoded by ICQ_RS24755 or WP_000145755.1 or ICQ_RS04165 or ICQ_RS27775 or WP_000933780.1.
- D-Glucose 6-phosphate <=> beta-D-glucose 6-phosphate in the cytosol. alpha-D-Glucose 6-phosphate ketol-isomerase (EC 5.3.1.9), encoded by WP_000103665.1 or ICQ_RS23260.
- beta-D-glucose 6-phosphate <=> D-Fructose 6-phosphate in the cytosol. beta-D-Glucose 6-phosphate ketol-isomerase (EC 5.3.1.9), encoded by WP_000103665.1 or ICQ_RS23260.
- ATP + D-Fructose 6-phosphate => ADP + D-Fructose 1,6-bisphosphate + H+ in the cytosol. Phosphofructokinase (EC 2.7.1.11), encoded by 1053177.3.4457_22.peg.
- D-Fructose 1,6-bisphosphate <=> Dihydroxyacetone phosphate + Glyceraldehyde 3-phosphate in the cytosol. Fructose-Bisphosphate Aldolase (EC 4.1.2.13), encoded by 1053177.3.5190_5.peg.
- Dihydroxyacetone phosphate <=> Glyceraldehyde 3-phosphate in the cytosol. Triose-Phosphate Isomerase (EC 5.3.1.1), encoded by 1053177.3.4964_45.peg.
- Glyceraldehyde 3-phosphate + H2O + NADP+ => 3-Phospho-D-glycerate + 2 H+ + NADPH in the cytosol. glyceraldehyde-3-phosphate dehydrogenase (NADP+) irreversible, encoded by ICQ_RS03650.
- 3-Phospho-D-glycerate + ATP <=> 3-Phospho-D-glyceroyl phosphate + ADP in the cytosol. Phosphoglycerate Kinase (EC 2.7.2.3), encoded by 1053177.3.4965_30.peg.
- 3-Phospho-D-glyceroyl phosphate <=> 2,3-bisphosphonato-D-glycerate(5-) + H+ in the cytosol. Diphosphoglyceromutase (EC 5.4.2.4), encoded by ICQ_RS20205.
- Glyceraldehyde 3-phosphate + NAD+ + phosphate <=> 3-Phospho-D-glyceroyl phosphate + H+ + NADH in the cytosol. Glyceraldehyde-3-Phosphate Dehydrogenase (EC 1.2.1.12, 1.2.1.59), encoded by 1053177.3.4966_11.peg.
- Glyceraldehyde 3-phosphate + NADP+ + phosphate <=> 3-Phospho-D-glyceroyl phosphate + H+ + NADPH in the cytosol. D-Glyceraldehyde-3-phosphate:NADP+ oxidoreductase(phosphorylating) (EC 1.2.1.13, 1.2.1.59), encoded by 1053177.3.4439_15.peg or 1053177.3.702_12.peg or 1053177.3.799_12.peg.
- D-Glycerate 2-phosphate <=> 3-Phospho-D-glycerate in the cytosol. Phosphoglycerate Mutase (EC 5.4.2.1, 5.4.2.11, 5.4.2.12), encoded by 1053177.3.2294_33.peg or 1053177.3.4963_34.peg.
- D-Fructose 1,6-bisphosphate + H2O => D-Fructose 6-phosphate + phosphate in the cytosol. Fructose-Bisphosphatase (EC 3.1.3.11), encoded by 1053177.3.4806_10.peg or 1053177.3.5187_10.peg.
- D-Glucose 6-phosphate <=> D-Fructose 6-phosphate in the cytosol. Glucose-6-Phosphate Isomerase (EC 5.3.1.9), encoded by 1053177.3.4744_27.peg.
- D-Glucose 1-phosphate <=> D-Glucose 6-phosphate in the cytosol. Phosphoglucomutase (EC 5.4.2.2, 5.4.2.5, 5.4.2.8), encoded by WP_001104199.1.
- H2O + Salicin 6-phosphate => 2-(Hydroxymethyl)phenol + beta-D-glucose 6-phosphate in the cytosol. Salicin 6 phosphate glucohydrolase (EC 3.2.1.86), encoded by (WP_000145755.1 or ICQ_RS24755 or ICQ_RS27775 or WP_000933780.1 or ICQ_RS04165) or (ICQ_RS24755 or WP_000145755.1 or ICQ_RS04165 or WP_000933780.1 or ICQ_RS27775).
- Arbutin 6-phosphate + H2O => D-Glucose 6-phosphate + Hydroquinone in the cytosol. Arbutin 6-phosphate glucohydrolase (EC 3.2.1.86), encoded by WP_000145755.1 or ICQ_RS24755 or ICQ_RS27775 or WP_000933780.1 or ICQ_RS04165.
- Arbutin 6-phosphate + H2O => beta-D-glucose 6-phosphate + Hydroquinone in the cytosol. Arbutin 6-phosphate glucohydrolase (EC 3.2.1.86), encoded by (ICQ_RS04165 or ICQ_RS27775 or WP_000933780.1 or ICQ_RS24755 or WP_000145755.1) or (ICQ_RS27775 or WP_000933780.1 or ICQ_RS04165 or WP_000145755.1 or ICQ_RS24755).
- Ethanol + NAD+ <=> Acetaldehyde + H+ + NADH in the cytosol. alcohol dehydrogenase (ethanol) (EC 1.1.1.1, 1.1.1.71), encoded by (WP_001158490.1 or WP_000645250.1 or WP_000643939.1 or ICQ_RS20710 or ICQ_RS10340 or WP_033660264.1 or ICQ_RS12280) or (WP_000645250.1 or WP_001158490.1 or WP_000643939.1 or ICQ_RS20710 or ICQ_RS10340 or WP_033660264.1 or ICQ_RS12280).
- Acetaldehyde + H2O + NAD+ => Acetate + 2 H+ + NADH in the cytosol. Aldehyde Dehydrogenase (Acetaldehyde, NAD) (EC 1.2.1.3, 1.2.1.5), encoded by ICQ_RS05590 or WP_000028365.1 or WP_000227310.1 or ICQ_RS16415 or WP_000716472.1 or ICQ_RS04095.
- Acetate + ATP + CoA => Acetyl-CoA + AMP + Diphosphate in the cytosol. Acetyl Coenzyme A Synthetase (EC 6.2.1.1), encoded by ICQ_RS22090.
- S-Acetyldihydrolipoamide + CoA <=> Acetyl-CoA + dihydrolipoamide in the cytosol. pyruvate dehydrogenase (dihydrolipoamide) reversible (EC 2.3.1.12), encoded by ICQ_RS18705 or ICQ_RS12845.
- dihydrolipoamide + NAD+ => H+ + lipoamide + NADH in the cytosol. pyruvate dehydrogenase (dihydrolipoamide dehydrogenase) (EC 1.8.1.4), encoded by ICQ_RS19675 or ICQ_RS18700 or ICQ_RS12840.
- Acetaldehyde + Thiamine diphosphate <=> Hydroxy ethyl Thiamin diphosphate in the cytosol. Thiamin diphosphate carboxylase, encoded by ICQ_RS11320 or ICQ_RS11320.
- D-Glyceraldehyde + H2O + NAD+ => D-glycerate + 2 H+ + NADH in the cytosol. aldehyde dehydrogenase D glyceraldehyde NAD, encoded by WP_000227310.1 or WP_000028365.1 or ICQ_RS05590 or WP_000716472.1 or ICQ_RS04095 or ICQ_RS16415.
- 6-Phospho-beta-D-glucosyl-(1,4)-D-glucose + H2O => D-Glucose 6-phosphate + D-glucose in the cytosol. 6-phospho-beta-glucosidase (EC 3.2.1.86), encoded by (WP_000933780.1 or ICQ_RS27775 or ICQ_RS04165 or WP_000145755.1 or ICQ_RS24755) or (ICQ_RS27775 or WP_000933780.1 or ICQ_RS04165 or WP_000145755.1 or ICQ_RS24755).
- ATP + D-glucose => ADP + D-Glucose 6-phosphate + H+ in the cytosol. Hexokinase (D-Glucose:ATP) (EC 2.7.1.1, 2.7.1.2), encoded by WP_000391710.1 or ICQ_RS20185.
- D-Glycerate 2-phosphate <=> H2O + Phosphoenolpyruvate in the cytosol. Enolase (EC 4.2.1.11), encoded by 1053177.3.4962_3.peg.
- ADP + H+ + Phosphoenolpyruvate => ATP + Pyruvate in the cytosol. Pyruvate Kinase (EC 2.7.1.40), encoded by 1053177.3.3147_36.peg or 1053177.3.4456_36.peg.
- L-lactate + NAD+ <=> H+ + NADH + Pyruvate in the cytosol. L-Lactate Dehydrogenase (EC 1.1.1.27), encoded by (ICQ_RS23165 or WP_000828231.1 or WP_000715319.1 or ICQ_RS23735 or WP_000715347.1 or ICQ_RS08540) or (WP_000715347.1 or ICQ_RS08540 or WP_000715319.1 or ICQ_RS23735 or WP_000828231.1 or ICQ_RS23165).
- ATP + H2O + Pyruvate => AMP + 2 H+ + Phosphoenolpyruvate + phosphate in the cytosol. phosphoenolpyruvate synthase (EC 2.7.9.2), encoded by WP_000094175.1 or ICQ_RS14450.
- ATP + D-Fructose 1-phosphate => ADP + D-Fructose 1,6-bisphosphate + H+ in the cytosol. fructose-1-phosphate kinase (EC 2.7.1.56), encoded by (WP_000640839.1 or ICQ_RS17345) and unknown gene.
- ATP + D-Glucose 1-phosphate + H+ => ADP alpha-D-glucoside(2-) + Diphosphate in the cytosol. glucose-1-phosphate adenylyltransferase (EC 2.7.7.27), encoded by (WP_000057608.1 or ICQ_RS23145 or WP_000504178.1) and ICQ_RS23140.
- ATP + beta D-glucose => ADP + beta-D-glucose 6-phosphate + H+ in the cytosol. ATPD-glucose 6-phosphotransferase (EC 2.7.1.1), encoded by WP_000391710.1 or ICQ_RS20185.
- 3-Phospho-D-erythronate <=> H2O + Phosphoenol-4-deoxy-3-tetrulosonate in the cytosol. 3-Phospho-D-erythronate hydro-lyase, encoded by WP_000403451.1 or ICQ_RS23070.
- ATP + D-Tagatose 6-phosphate => ADP + H+ + D-Tagatose 1,6-biphosphate in the cytosol. Phosphofructokinase (EC 2.7.1.11), encoded by ((ICQ_RS17345 or WP_000640839.1) and unknown gene) or ICQ_RS21765 or (ICQ_RS26250 or ICQ_RS26255 or WP_000148219.1) or WP_002092934.1.